One subsystem of Model Exported from COBRA Toolbox (emilpaulitz/PCM), a genome-scale metabolic model of an organism or community that the file does not name: 10 reactions and 6 genes.

1. glutathione:NADP+ oxidoreductase, EC 1.8.1.7
   NADPH + H+, proton + Glutathione disulfide => NADP+ + 2 Glutathione  (chloroplast)
   Genes: ATTsu_0_3G50300

2. glutathione:hydrogen-peroxide oxidoreductase
   Hydrogen peroxide + 2 Glutathione => 2 H2O, water + Glutathione disulfide  (chloroplast)
   Genes: ATTsu_0_4G39060
   Note: Imported from aragem model, gpr from Uniprot

3. 5-oxo-L-proline amidohydrolase (ATP-hydrolysing)
   2 H2O, water + Adenosine 5-triphosphate + 5-Oxoproline => Adenosine 5-diphosphate + Orthophosphate + Glutamate + 2 H+, proton  (chloroplast)
   Note: Evidence and GPR from Uniprot or BRENDA

4. L-glutamate:L-cysteine gamma-ligase (ADP-forming), EC 6.3.2.2
   Adenosine 5-triphosphate + Glutamate + Cysteine => Adenosine 5-diphosphate + Orthophosphate + gamma-L-Glutamyl-L-cysteine  (chloroplast)
   Genes: ATTsu_0_4G30260

5. gamma-L-glutamyl-L-cysteine:glycine ligase (ADP-forming)
   Adenosine 5-triphosphate + Glycine + gamma-L-Glutamyl-L-cysteine => Adenosine 5-diphosphate + Orthophosphate + Glutathione + 2 H+, proton  (chloroplast)
   Genes: ATTsu_0_5G33770
   Note: Imported from aragem model, gpr from Uniprot

6. glutathione gamma-glutamylaminopeptidase
   H2O, water + Glutathione => Glutamate + Cys-Gly  (chloroplast)
   Note: Evidence and GPR from Uniprot or BRENDA

7. L-cysteinylglycine dipeptidase
   H2O, water + Cys-Gly => Glycine + Cysteine  (chloroplast)
   Genes: ATTsu_0_4G38140
   Note: Imported from aragem model, gpr from Uniprot

8. L-cysteinylglycine dipeptidase
   H2O, water + Cys-Gly => Glycine + Cysteine  (chloroplast)
   Genes: ATTsu_0_4G38150
   Note: Imported from aragem model, gpr from Uniprot

9. Isocitrate:NADP+ oxidoreductase (decarboxylating), EC 1.1.1.42
   NADP+ + Isocitrate => NADPH + alpha-Ketoglutarate, 2-Oxoglutarate + CO2, carbon dioxide  (chloroplast)

10. Isocitrate:NADP+ oxidoreductase (decarboxylating) (reversible), EC 1.1.1.42
   NADPH + alpha-Ketoglutarate, 2-Oxoglutarate + CO2, carbon dioxide => NADP+ + Isocitrate  (chloroplast)

Genes: ATTsu_0_3G50300, ATTsu_0_4G39060, ATTsu_0_5G33770, ATTsu_0_4G30260, ATTsu_0_4G38140, ATTsu_0_4G38150

Subsystem: Glutathione metabolism